Citrate cycle (TCA cycle) in an organism or community that the file does not name
Subsystem of bin83.mdl (vicru93/Community-scale-metabolic-modelling-in-AD), a genome-scale metabolic model of an organism or community that the file does not name. It holds 4 reactions and 2 genes.
The model file names no subsystems; reactions are grouped by the subsystem or pathway that their identifiers have in BiGG, VMH, KEGG or MetaCyc, so a group may be only a fragment of its pathway.

- CoA + 2-Oxoglutarate + 2 Oxidizedferredoxin -> CO2 + H+ + Succinyl-CoA + 2 Reducedferredoxin in the cytosol. 2-oxoglutarate:ferredoxin oxidoreductase (decarboxylating) (EC 1.2.7.3), encoded by bin83.fa_assembly.RAST.CDS.196 and bin83.fa_assembly.RAST.CDS.197.
- Citrate + ATP + CoA -> ADP + Phosphate + Acetyl-CoA + Oxaloacetate in the cytosol. acetyl-CoA:oxaloacetate C-acetyltransferase [(pro-S)-carboxymethyl-forming, ADP-phosphorylating] (EC 2.3.3.8), no gene assigned.
- NADH + Oxaloacetate + H+ -> NAD + L-Malate in the cytosol. (S)-malate:NAD+ oxidoreductase (EC 1.1.1.299, 1.1.1.37), no gene assigned.
- ATP + CoA + Succinate -> ADP + Phosphate + Succinyl-CoA in the cytosol. Succinate:CoA ligase (ADP-forming) (EC 6.2.1.5), no gene assigned.

Genes: bin83.fa_assembly.RAST.CDS.196, bin83.fa_assembly.RAST.CDS.197